Listeria_grayi_DSM_20601 (opencobra/cobratoolbox): Glycolysis/gluconeogenesis
Organism: Listeria grayi DSM 20601
32 reactions and 39 genes.

reaction | equation | compartment | EC | gene rule | PMID
6PHBG: 6-phospho-beta-glucosidase | H2O + Salicin 6-phosphate → 2-(Hydroxymethyl)phenol + D-Glucose 6-phosphate | cytosol | 3.2.1.86 | (525367.9.peg.1165 and 525367.9.peg.1169) or 525367.9.peg.1177 or 525367.9.peg.1208 or 525367.9.peg.1909 or 525367.9.peg.1956 or 525367.9.peg.481 or 525367.9.peg.636 or 525367.9.peg.641 | -
G6PI: alpha-D-Glucose 6-phosphate ketol-isomerase | D-Glucose 6-phosphate ⇌ beta-D-glucose 6-phosphate | cytosol | 5.1.3.15, 5.3.1.9 | 525367.9.peg.2383 | -
G6PI3: beta-D-Glucose 6-phosphate ketol-isomerase | beta-D-glucose 6-phosphate ⇌ D-Fructose 6-phosphate | cytosol | 5.3.1.9 | 525367.9.peg.2383 | -
PFK: Phosphofructokinase | ATP + D-Fructose 6-phosphate → ADP + D-Fructose 1,6-bisphosphate + H+ | cytosol | 2.7.1.11 | 525367.9.peg.315 | -
FBA: Fructose-Bisphosphate Aldolase | D-Fructose 1,6-bisphosphate ⇌ Dihydroxyacetone phosphate + Glyceraldehyde 3-phosphate | cytosol | 4.1.2.13 | 525367.9.peg.2161 | -
TPI: Triose-Phosphate Isomerase | Dihydroxyacetone phosphate ⇌ Glyceraldehyde 3-phosphate | cytosol | 5.3.1.1 | 525367.9.peg.2300 | -
GAPD: Glyceraldehyde-3-Phosphate Dehydrogenase | Glyceraldehyde 3-phosphate + NAD+ + phosphate ⇌ 3-Phospho-D-glyceroyl phosphate + H+ + NADH | cytosol | 1.2.1.12, 1.2.1.59 | 525367.9.peg.1157 or 525367.9.peg.2298 | -
PGK: Phosphoglycerate Kinase | 3-Phospho-D-glycerate + ATP ⇌ 3-Phospho-D-glyceroyl phosphate + ADP | cytosol | 2.7.2.3 | 525367.9.peg.2299 | -
FBP: Fructose-Bisphosphatase | D-Fructose 1,6-bisphosphate + H2O → D-Fructose 6-phosphate + phosphate | cytosol | 3.1.3.11 | 525367.9.peg.881 | -
PGI: Glucose-6-Phosphate Isomerase | D-Glucose 6-phosphate ⇌ D-Fructose 6-phosphate | cytosol | 5.3.1.9 | 525367.9.peg.2383 | -
PGMT2: phosphoglucomutase | beta D-Glucose 1-phosphate ⇌ beta-D-glucose 6-phosphate | cytosol | - | 525367.9.peg.1221 or 525367.9.peg.1252 | -
PGMT: Phosphoglucomutase | D-Glucose 1-phosphate ⇌ D-Glucose 6-phosphate | cytosol | 5.4.2.2, 5.4.2.5, 5.4.2.8 | 525367.9.peg.1221 or 525367.9.peg.1252 or 525367.9.peg.2268 | -
6PHBG2: Salicin 6 phosphate glucohydrolase | H2O + Salicin 6-phosphate → 2-(Hydroxymethyl)phenol + beta-D-glucose 6-phosphate | cytosol | - | (525367.9.peg.1165 and 525367.9.peg.1169) or 525367.9.peg.1177 or 525367.9.peg.1208 or 525367.9.peg.1909 or 525367.9.peg.1956 or 525367.9.peg.481 or 525367.9.peg.636 or 525367.9.peg.641 | -
AB6PGH: Arbutin 6-phosphate glucohydrolase | Arbutin 6-phosphate + H2O → D-Glucose 6-phosphate + Hydroquinone | cytosol | 3.2.1.86 | (525367.9.peg.1165 and 525367.9.peg.1169) or 525367.9.peg.1177 or 525367.9.peg.1208 or 525367.9.peg.1909 or 525367.9.peg.1956 or 525367.9.peg.481 or 525367.9.peg.636 or 525367.9.peg.641 | -
AB6PGH2: Arbutin 6-phosphate glucohydrolase | Arbutin 6-phosphate + H2O → beta-D-glucose 6-phosphate + Hydroquinone | cytosol | - | (525367.9.peg.1165 and 525367.9.peg.1169) or 525367.9.peg.1177 or 525367.9.peg.1208 or 525367.9.peg.1909 or 525367.9.peg.1956 or 525367.9.peg.481 or 525367.9.peg.636 or 525367.9.peg.641 | -
ALCD2x: alcohol dehydrogenase (ethanol) | ethanol + NAD+ ⇌ acetaldehyde + H+ + NADH | cytosol | 1.1.1.1, 1.1.1.71 | 525367.9.peg.235 | -
ALDD2x: Aldehyde Dehydrogenase (Acetaldehyde, NAD) | acetaldehyde + H2O + NAD+ → acetate + 2 H+ + NADH | cytosol | 1.2.1.3, 1.2.1.5 | 525367.9.peg.1227 | -
THMPPC: Thiamin diphosphate carboxylase | acetaldehyde + Thiamine diphosphate ⇌ Hydroxy ethyl Thiamin diphosphate | cytosol | - | 525367.9.peg.2283 | -
ALDD8x: aldehyde dehydrogenase D glyceraldehyde NAD | D-Glyceraldehyde + H2O + NAD+ → D-glycerate + 2 H+ + NADH | cytosol | - | 525367.9.peg.1227 | -
BGLA1: 6-phospho-beta-glucosidase | 6-Phospho-beta-D-glucosyl-(1,4)-D-glucose + H2O → D-Glucose 6-phosphate + D-glucose | cytosol | - | (525367.9.peg.1165 and 525367.9.peg.1169) or 525367.9.peg.1177 or 525367.9.peg.1208 or 525367.9.peg.1909 or 525367.9.peg.1956 or 525367.9.peg.481 or 525367.9.peg.636 or 525367.9.peg.641 | -
GALM1r: aldose 1-epimerase (glucose), reversible | beta D-glucose ⇌ D-glucose | cytosol | - | 525367.9.peg.1151 or 525367.9.peg.2253 | -
HEX1: Hexokinase (D-Glucose:ATP) | ATP + D-glucose → ADP + D-Glucose 6-phosphate + H+ | cytosol | 2.7.1.1, 2.7.1.2 | 525367.9.peg.563 | -
ENO: Enolase | D-Glycerate 2-phosphate ⇌ H2O + Phosphoenolpyruvate | cytosol | 4.2.1.11 | 525367.9.peg.2302 | -
PYK: Pyruvate Kinase | ADP + H+ + Phosphoenolpyruvate → ATP + pyruvate | cytosol | 2.7.1.40 | 525367.9.peg.316 | -
LDH_L: L-Lactate Dehydrogenase | (S)-lactate + NAD+ ⇌ H+ + NADH + pyruvate | cytosol | 1.1.1.27 | (525367.9.peg.1432 and 525367.9.peg.1433 and 525367.9.peg.1434) or 525367.9.peg.2117 or 525367.9.peg.618 | -
PDHa: pyruvate dehydrogenase (lipoamide) | H+ + lipoamide + pyruvate → S-Acetyldihydrolipoamide + CO2 | cytosol | 1.2.4.1 | - | -
PDHbr: pyruvate dehydrogenase (dihydrolipoamide) reversible | S-Acetyldihydrolipoamide + CoA ⇌ Acetyl-CoA + dihydrolipoamide | cytosol | 2.3.1.12, 2.3.1.168 | 525367.9.peg.59 | -
PDHc: pyruvate dehydrogenase (dihydrolipoamide dehydrogenase) | dihydrolipoamide + NAD+ → H+ + lipoamide + NADH | cytosol | - | 525367.9.peg.534 or 525367.9.peg.60 | -
FRUK: fructose-1-phosphate kinase | ATP + D-Fructose 1-phosphate → ADP + D-Fructose 1,6-bisphosphate + H+ | cytosol | 2.7.1.56 | 525367.9.peg.654 | -
HEXb: ATPD-glucose 6-phosphotransferase | ATP + beta D-glucose → ADP + beta-D-glucose 6-phosphate + H+ | cytosol | - | 525367.9.peg.563 | -
PFK_2: Phosphofructokinase | ATP + D-Tagatose 6-phosphate → ADP + H+ + D-Tagatose 1,6-biphosphate | cytosol | 2.7.1.11, 2.7.1.144, 2.7.1.56 | 525367.9.peg.315 or 525367.9.peg.654 | -
PGM: Phosphoglycerate Mutase | D-Glycerate 2-phosphate ⇌ 3-Phospho-D-glycerate | cytosol | 5.4.2.1, 5.4.2.11, 5.4.2.12 | 525367.9.peg.2301 or 525367.9.peg.716 | -